KBase model GCF_001314325.1: Lipopolysaccharide Biosynthesis / Recycling
Organism: Sphingopyxis macrogoltabida
10 reactions.
The model file names no subsystems; reactions are grouped by the subsystem or pathway that their identifiers have in BiGG, VMH, KEGG or MetaCyc, so a group may be only a fragment of its pathway.

reaction | equation | compartment | EC | gene rule | PMID
rxn08708_c0: LPS heptose kinase I (LPS core synthesis) | ATP + heptosyl-heptosyl-kdo2-lipidA -> ADP + 4 H+ + phospho-heptosyl-heptosyl-kdo2-lipidA | cytosol | - | - | -
rxn08712_c0: heptosyltransferase III (LPS core synthesis) | ADP-L-glycero-D-manno-heptose + phospho-heptosyl-heptosyl-kdo2-lipidA -> ADP + heptosyl-phospho-heptosyl-heptosyl-kdo2-lipidA | cytosol | - | - | -
rxn08709_c0: LPS heptose kinase II (LPS core synthesis) | ATP + heptosyl-phospho-heptosyl-heptosyl-kdo2-lipidA -> ADP + H+ + phospho-heptosyl-phospho-heptosyl-heptosyl-kdo2-lipidA | cytosol | - | - | -
rxn08954_c0: 3-deoxy-D-manno-octulosonic acid transferase III (LPS core biosynthesis) | CMP-KDO + phospho-heptosyl-phospho-heptosyl-heptosyl-kdo2-lipidA -> CMP + H+ + kdo-phospho-heptosyl-phospho-heptosyl-heptosyl-kdo2-lipidA | cytosol | - | - | -
rxn09225_c0: rhamnosyltransferase I (LPS core biosynthesis) | 4 H+ + dTDP-rhamnose + kdo-phospho-heptosyl-phospho-heptosyl-heptosyl-kdo2-lipidA -> dTDP + inner core oligosaccharide lipid A | cytosol | - | - | -
rxn08618_c0: glucosyltransferase I (LPS core synthesis) | UDP-glucose + inner core oligosaccharide lipid A -> UDP + 4 H+ + glucosyl-inner core oligosaccharide lipid A | cytosol | - | - | -
rxn08583_c0: galactosyltransferase I (LPS core synthesis) | UDP-glucose + glucosyl-inner core oligosaccharide lipid A -> UDP + galactosyl-glucosyl-inner core oligosaccharide lipid A | cytosol | - | - | -
rxn08619_c0: glucosyltransferase II (LPS core synthesis) | UDP-glucose + galactosyl-glucosyl-inner core oligosaccharide lipid A -> UDP + glucosyl-galactosyl-glucosyl-inner core oligosaccharide lipid A | cytosol | - | - | -
rxn08620_c0: glucosyltransferase III (LPS core synthesis) | UDP-glucose + glucosyl-galactosyl-glucosyl-inner core oligosaccharide lipid A -> UDP + glucosyl-glucosyl-galactosyl-glucosyl-inner core oligosaccharide lipid A | cytosol | - | - | -
rxn08713_c0: heptosyltransferase IV (LPS core synthesis) | ADP-L-glycero-D-manno-heptose + glucosyl-glucosyl-galactosyl-glucosyl-inner core oligosaccharide lipid A -> ADP + core oligosaccharide lipid A | cytosol | - | - | -